A KEGG organism pathway
Organism: Euwallacea fornicatus (polyphagous shot-hole borer) (Eukaryotes > Animals > Insects > Coleoptera)
Genes are placed on KEGG's reference pathway by orthology. The organism may not use every step.
Only part of this genome's gene assignments is listed here.

## Reaction sequence 1
1) D-Fructose 6-phosphate => D-Glucosamine 6-phosphate. L-Glutamine + D-Fructose 6-phosphate <=> L-Glutamate + D-Glucosamine 6-phosphate (R00768, EC 2.6.1.16). Catalysed by glutamine---fructose-6-phosphate transaminase (isomerizing): 136344680.
2) D-Glucosamine 6-phosphate => N-Acetyl-D-glucosamine 6-phosphate. Acetyl-CoA + D-Glucosamine 6-phosphate <=> CoA + N-Acetyl-D-glucosamine 6-phosphate (R02058, EC 2.3.1.4). Catalysed by glucosamine-phosphate N-acetyltransferase: Gnpnat (136348079).
3) N-Acetyl-D-glucosamine 6-phosphate <=> N-Acetyl-alpha-D-glucosamine 1-phosphate (R08193, EC 5.4.2.3). Catalysed by phosphoacetylglucosamine mutase: nst (136346362).
4) N-Acetyl-alpha-D-glucosamine 1-phosphate => UDP-N-acetyl-alpha-D-glucosamine. UTP + N-Acetyl-alpha-D-glucosamine 1-phosphate <=> Diphosphate + UDP-N-acetyl-alpha-D-glucosamine (R00416, EC 2.7.7.23). Catalysed by UDP-N-acetylglucosamine/UDP-N-acetylgalactosamine diphosphorylase: 136345079, mmy (136348463).

## Reaction sequence 2
1) alpha-D-Glucose => alpha-D-Glucose 6-phosphate. ATP + alpha-D-Glucose <=> ADP + alpha-D-Glucose 6-phosphate (R01786, EC 2.7.1.1). Catalysed by hexokinase: 136341202.
2) alpha-D-Glucose 6-phosphate => D-Glucose 1-phosphate. D-Glucose 1-phosphate <=> alpha-D-Glucose 6-phosphate (R00959, EC 5.4.2.2). Catalysed by phosphoglucomutase: Pgm1 (136347512); phosphoglucomutase / phosphopentomutase: Pgm2a (136343258).
3) D-Glucose 1-phosphate => UDP-glucose. UTP + D-Glucose 1-phosphate <=> Diphosphate + UDP-glucose (R00289, EC 2.7.7.9). Catalysed by UTP--glucose-1-phosphate uridylyltransferase: UGP (136346242).

## Reaction sequence 3
1) D-Mannose => D-Mannose 6-phosphate. ATP + D-Mannose <=> ADP + D-Mannose 6-phosphate (R01326, EC 2.7.1.1). Catalysed by hexokinase: 136341202.
2) D-Mannose 6-phosphate <=> D-Mannose 1-phosphate (R01818, EC 5.4.2.8). Catalysed by phosphomannomutase: Pmm2 (136339924).
3) D-Mannose 1-phosphate => GDP-mannose. GTP + D-Mannose 1-phosphate <=> Diphosphate + GDP-mannose (R00885, EC 2.7.7.13). Catalysed by mannose-1-phosphate guanylyltransferase: Gmppa (136340538), Gmppb (136342223).

## Reaction sequence 4
1) alpha-D-Galactose => alpha-D-Galactose 1-phosphate. ATP + alpha-D-Galactose <=> ADP + alpha-D-Galactose 1-phosphate (R01092, EC 2.7.1.6). Catalysed by galactokinase: 136350959.
2) alpha-D-Galactose 1-phosphate => UDP-alpha-D-galactose. UDP-glucose + alpha-D-Galactose 1-phosphate <=> D-Glucose 1-phosphate + UDP-alpha-D-galactose (R00955, EC 2.7.7.12). Catalysed by UDPglucose--hexose-1-phosphate uridylyltransferase: Galt (136346706).

## Reaction sequence 5
1) GDP-mannose => GDP-4-dehydro-6-deoxy-D-mannose. GDP-mannose <=> GDP-4-dehydro-6-deoxy-D-mannose + H2O (R00888, EC 4.2.1.47). Catalysed by GDPmannose 4,6-dehydratase: Gmd (136344382).
2) GDP-4-dehydro-6-deoxy-D-mannose => GDP-L-fucose. GDP-L-fucose + NADP+ <=> GDP-4-dehydro-6-deoxy-D-mannose + NADPH + H+ (R05692, EC 1.1.1.271). Catalysed by GDP-L-fucose synthase: Gmer (136347482).

## Reaction sequence 6 (genes listed for only part of it)
1) UDP-glucose => UDP-glucuronate. UDP-glucose + H2O + 2 NAD+ <=> UDP-glucuronate + 2 NADH + 2 H+ (R00286, EC 1.1.1.22). Catalysed by UDPglucose 6-dehydrogenase: sgl (136349231).
2) UDP-glucuronate => UDP-D-xylose. UDP-glucuronate <=> UDP-D-xylose + CO2 (R01384, EC 4.1.1.35). Catalysed by UDP-glucuronate decarboxylase: 136348811.
3) UDP-D-xylose <=> UDP-L-arabinose. Reaction R01473.

## Further reactions
  N-Acetyl-D-mannosamine 6-phosphate => N-Acetylneuraminate 9-phosphate. N-Acetylneuraminate 9-phosphate + Orthophosphate <=> N-Acetyl-D-mannosamine 6-phosphate + Phosphoenolpyruvate + H2O (R04435, EC 2.5.1.56, 2.5.1.57). Catalysed by sialic acid synthase: NANS (136340738).
  N-Acetylneuraminate 9-phosphate => N-Acetylneuraminate. N-Acetylneuraminate 9-phosphate + H2O <=> N-Acetylneuraminate + Orthophosphate (R01805, EC 3.1.3.29). Catalysed by N-acylneuraminate-9-phosphatase: 136341428.
  D-Fructose 6-phosphate <=> D-Mannose 6-phosphate. D-Mannose 6-phosphate <=> D-Fructose 6-phosphate (R00772, EC 5.3.1.8). Catalysed by mannose-6-phosphate isomerase: Mpi (136346544).
  N-Acetyl-alpha-D-galactosamine 1-phosphate => UDP-N-acetyl-D-galactosamine. UTP + N-Acetyl-alpha-D-galactosamine 1-phosphate <=> Diphosphate + UDP-N-acetyl-D-galactosamine (R10183, EC 2.7.7.83). Catalysed by UDP-N-acetylglucosamine/UDP-N-acetylgalactosamine diphosphorylase: 136345079, mmy.
  D-Mannose 6-phosphate => 3-Deoxy-D-glycero-D-galacto-non-2-ulopyranosonate 9-phosphate. Phosphoenolpyruvate + D-Mannose 6-phosphate + H2O <=> 3-Deoxy-D-glycero-D-galacto-non-2-ulopyranosonate 9-phosphate + Orthophosphate (R11439, EC 2.5.1.132). Catalysed by sialic acid synthase: NANS.
  myo-Inositol => D-Glucuronate. myo-Inositol + Oxygen <=> D-Glucuronate + H2O (R01184, EC 1.13.99.1). Catalysed by inositol oxygenase: Miox (136342417).
  N-Acetyl-D-glucosamine => N-Acetyl-D-glucosamine 6-phosphate. ATP + N-Acetyl-D-glucosamine <=> ADP + N-Acetyl-D-glucosamine 6-phosphate (R01201, EC 2.7.1.59). Catalysed by N-acetylglucosamine kinase: Nagk (136344978).
  UDP-glucose <=> UDP-alpha-D-galactose (R00291, EC 5.1.3.2). Catalysed by UDP-glucose 4-epimerase: Gale (136340106).
  alpha-D-Glucose 6-phosphate <=> D-Fructose 6-phosphate (R13199, EC 5.3.1.9). Catalysed by glucose-6-phosphate isomerase: Pgi (136346234).
  D-Fructose => D-Fructose 6-phosphate. ATP + D-Fructose <=> ADP + D-Fructose 6-phosphate (R00760, EC 2.7.1.1). Catalysed by hexokinase: 136341202.
  D-Glucosamine => D-Glucosamine 6-phosphate. ATP + D-Glucosamine <=> ADP + D-Glucosamine 6-phosphate (R01961, EC 2.7.1.1). Catalysed by hexokinase: 136341202.
  N-Acetyl-D-galactosamine => N-Acetyl-alpha-D-galactosamine 1-phosphate. N-Acetyl-D-galactosamine + ATP <=> N-Acetyl-alpha-D-galactosamine 1-phosphate + ADP (R08967, EC 2.7.1.157). Catalysed by N-acetylgalactosamine kinase: Galk (136339353).

The pathway described above: Biosynthesis of nucleotide sugars - Euwallacea fornicatus (polyphagous shot-hole borer)
KEGG pathway efor01250
Class: Pathway map

## Modules complete in this genome
  UDP-Glc biosynthesis, Glc => UDP-Glc (M00549)
  UDP-Gal biosynthesis, Gal => UDP-Gal (M00554)
  UDP-GlcNAc biosynthesis, eukaryotes, Fru-6P => UDP-GlcNAc (M00892)
  GDP-L-Fuc biosynthesis, GDP-Man => GDP-L-Fuc (M01016)
  UDP-GlcNAc biosynthesis, GlcNAc => UDP-GlcNAc (M01003)
  GDP-Man biosynthesis, Man => GDP-Man (M01015)
  GDP-Man biosynthesis, Fru-6P => GDP-Man (M01000)
